Alanine, aspartate and glutamate metabolism in an organism or community that the file does not name
Subsystem of bin95.mdl (vicru93/Community-scale-metabolic-modelling-in-AD), a genome-scale metabolic model of an organism or community that the file does not name. It holds 7 reactions and 6 genes.
The model file names no subsystems; reactions are grouped by the subsystem or pathway that their identifiers have in BiGG, VMH, KEGG or MetaCyc, so a group may be only a fragment of its pathway.

- H2O + 2 ATP + CO2 + NH3 -> 2 ADP + Phosphate + 3 H+ + Carbamoylphosphate in the cytosol. Carbon-dioxide:ammonia ligase (ADP-forming,carbamate-phosphorylating) (EC 6.3.4.16), encoded by bin95.fa_assembly.RAST.CDS.193 and bin95.fa_assembly.RAST.CDS.193_mRNA.
- ATP + NH3 + L-Aspartate -> PPi + AMP + 2 H+ + L-Asparagine in the cytosol. L-Aspartate:ammonia ligase (AMP-forming) (EC 6.3.1.1, 6.3.5.4), no gene assigned.
- L-Glutamine + D-fructose-6-phosphate <-> L-Glutamate + D-Glucosamine phosphate in the cytosol. L-glutamine:D-fructose-6-phosphate isomerase (deaminating) (EC 2.6.1.16), encoded by bin95.fa_assembly.RAST.CDS.181 and bin95.fa_assembly.RAST.CDS.181_mRNA.
- ATP + NH3 + L-Glutamate -> ADP + Phosphate + L-Glutamine + H+ in the cytosol. L-Glutamate:ammonia ligase (ADP-forming) (EC 6.3.1.2), encoded by bin95.fa_assembly.RAST.CDS.638_mRNA and bin95.fa_assembly.RAST.CDS.638.
- NADH + 2-Oxoglutarate + L-Glutamine + H+ -> NAD + 2 L-Glutamate in the cytosol. L-glutamate:NAD+ oxidoreductase (transaminating) (EC 1.4.1.14), no gene assigned.
- Pyruvate + L-Glutamate -> 2-Oxoglutarate + L-Alanine in the cytosol. L-Alanine:2-oxoglutarate aminotransferase (EC 2.6.1.2), no gene assigned.
- NADH + L-Glutamate + H+ -> 2 H2O + NAD + 1-Pyrroline-5-carboxylate in the cytosol. (S)-1-pyrroline-5-carboxylate:NAD+ oxidoreductase (EC 1.5.1.12), no gene assigned.

Genes: bin95.fa_assembly.RAST.CDS.181, bin95.fa_assembly.RAST.CDS.181_mRNA, bin95.fa_assembly.RAST.CDS.638_mRNA, bin95.fa_assembly.RAST.CDS.638, bin95.fa_assembly.RAST.CDS.193, bin95.fa_assembly.RAST.CDS.193_mRNA